Glycolysis/gluconeogenesis in Escherichia coli KTE170
Subsystem of AGORA2 Escherichia coli KTE170, a genome-scale metabolic model of Escherichia coli KTE170, version 2.01. It holds 36 reactions and 63 genes.

reaction | equation | compartment | EC | gene rule | PMID
6-phospho-beta-glucosidase | H2O + Salicin 6-phosphate => 2-(Hydroxymethyl)phenol + D-Glucose 6-phosphate | cytosol | 3.2.1.86 | A31O_RS06410 or WP_000078760.1 or WP_000110331.1 or WP_001513393.1 | -
alpha-D-Glucose 6-phosphate ketol-isomerase | D-Glucose 6-phosphate <=> beta-D-glucose 6-phosphate | cytosol | 5.3.1.9 | A31O_RS24065 or WP_000789993.1 | -
beta-D-Glucose 6-phosphate ketol-isomerase | beta-D-glucose 6-phosphate <=> D-Fructose 6-phosphate | cytosol | 5.3.1.9 | WP_000789993.1 or A31O_RS24065 | -
Phosphofructokinase | ATP + D-Fructose 6-phosphate => ADP + D-Fructose 1,6-bisphosphate + H+ | cytosol | 2.7.1.11 | 1182737.3.2533_23.peg or 1182737.3.5023_22.peg | -
Fructose-Bisphosphate Aldolase | D-Fructose 1,6-bisphosphate <=> Dihydroxyacetone phosphate + Glyceraldehyde 3-phosphate | cytosol | 4.1.2.13 | 1182737.3.3059_4.peg or 1182737.3.3908_5.peg or 1182737.3.4543_5.peg | -
Triose-Phosphate Isomerase | Dihydroxyacetone phosphate <=> Glyceraldehyde 3-phosphate | cytosol | 5.3.1.1 | 1182737.3.5026_45.peg | -
Glyceraldehyde-3-Phosphate Dehydrogenase | Glyceraldehyde 3-phosphate + NAD+ + phosphate <=> 3-Phospho-D-glyceroyl phosphate + H+ + NADH | cytosol | 1.2.1.12, 1.2.1.59 | 1182737.3.2183_11.peg | -
Acylphosphatase | 3-Phospho-D-glyceroyl phosphate + H2O => 3-Phospho-D-glycerate + H+ + phosphate | cytosol | 3.6.1.7 | A31O_RS16915 | -
Phosphoglycerate Kinase | 3-Phospho-D-glycerate + ATP <=> 3-Phospho-D-glyceroyl phosphate + ADP | cytosol | 2.7.2.3 | 1182737.3.3909_30.peg | -
Diphosphoglyceromutase | 3-Phospho-D-glyceroyl phosphate <=> 2,3-bisphosphonato-D-glycerate(5-) + H+ | cytosol | 5.4.2.4 | A31O_RS10770 | -
Phosphoglycerate Mutase | D-Glycerate 2-phosphate <=> 3-Phospho-D-glycerate | cytosol | 5.4.2.1, 5.4.2.11, 5.4.2.12 | 1182737.3.1448_33.peg or 1182737.3.587_33.peg | -
Fructose-Bisphosphatase | D-Fructose 1,6-bisphosphate + H2O => D-Fructose 6-phosphate + phosphate | cytosol | 3.1.3.11 | 1182737.3.346_8.peg or 1182737.3.3918_10.peg or 1182737.3.5032_10.peg | -
Glucose-6-Phosphate Isomerase | D-Glucose 6-phosphate <=> D-Fructose 6-phosphate | cytosol | 5.3.1.9 | 1182737.3.140_27.peg or 1182737.3.3599_27.peg | -
Phosphoglucomutase | D-Glucose 1-phosphate <=> D-Glucose 6-phosphate | cytosol | 5.4.2.2, 5.4.2.5, 5.4.2.8 | A31O_RS18295 or WP_001295675.1 | -
Salicin 6 phosphate glucohydrolase | H2O + Salicin 6-phosphate => 2-(Hydroxymethyl)phenol + beta-D-glucose 6-phosphate | cytosol | 3.2.1.86 | A31O_RS07405 or (WP_000078760.1 or A31O_RS06410 or WP_001513393.1 or WP_000110331.1) or (WP_000078760.1 or A31O_RS06410 or WP_001513393.1 or WP_000110331.1) | -
Arbutin 6-phosphate glucohydrolase | Arbutin 6-phosphate + H2O => D-Glucose 6-phosphate + Hydroquinone | cytosol | 3.2.1.86 | WP_000110331.1 or WP_001513393.1 or A31O_RS06410 or WP_000078760.1 | -
Arbutin 6-phosphate glucohydrolase | Arbutin 6-phosphate + H2O => beta-D-glucose 6-phosphate + Hydroquinone | cytosol | 3.2.1.86 | A31O_RS07405 or (WP_001513393.1 or WP_000110331.1 or WP_000078760.1 or A31O_RS06410) or (WP_001513393.1 or WP_000110331.1 or WP_000078760.1 or A31O_RS06410) | -
alcohol dehydrogenase (ethanol) | Ethanol + NAD+ <=> Acetaldehyde + H+ + NADH | cytosol | 1.1.1.1, 1.1.1.71 | (A31O_RS14225 or WP_001362455.1 or A31O_RS20215 or A31O_RS15405 or WP_000645191.1 or A31O_RS22900 or A31O_RS02715) or (A31O_RS20215 or WP_000645191.1 or A31O_RS15405 or A31O_RS02715 or A31O_RS22900 or A31O_RS14225 or WP_001362455.1) | -
Aldehyde Dehydrogenase (Acetaldehyde, NAD) | Acetaldehyde + H2O + NAD+ => Acetate + 2 H+ + NADH | cytosol | 1.2.1.3, 1.2.1.5 | WP_001075682.1 or WP_001309845.1 or WP_016239012.1 or WP_000153502.1 | -
Acetyl Coenzyme A Synthetase | Acetate + ATP + CoA => Acetyl-CoA + AMP + Diphosphate | cytosol | 6.2.1.1 | WP_000078200.1 or A31O_RS23850 | -
pyruvate dehydrogenase (dihydrolipoamide) reversible | S-Acetyldihydrolipoamide + CoA <=> Acetyl-CoA + dihydrolipoamide | cytosol | 2.3.1.12 | A31O_RS21465 | -
pyruvate dehydrogenase (dihydrolipoamide dehydrogenase) | dihydrolipoamide + NAD+ => H+ + lipoamide + NADH | cytosol | 1.8.1.4 | A31O_RS21460 or A31O_RS21460 or A31O_RS20335 | -
aldehyde dehydrogenase D glyceraldehyde NAD | D-Glyceraldehyde + H2O + NAD+ => D-glycerate + 2 H+ + NADH | cytosol | - | WP_016239012.1 or WP_001309845.1 or WP_001075682.1 or WP_000153502.1 | -
6-phospho-beta-glucosidase | 6-Phospho-beta-D-glucosyl-(1,4)-D-glucose + H2O => D-Glucose 6-phosphate + D-glucose | cytosol | 3.2.1.86 | (A31O_RS06410 or WP_000078760.1 or WP_000110331.1 or WP_001513393.1) or (WP_001513393.1 or WP_000110331.1 or WP_000078760.1 or A31O_RS06410) | -
aldose 1-epimerase (glucose), reversible | beta D-glucose <=> D-glucose | cytosol | 5.1.3.3 | (WP_001167544.1 or A31O_RS17975) or A31O_RS17960 | -
Hexokinase (D-Glucose:ATP) | ATP + D-glucose => ADP + D-Glucose 6-phosphate + H+ | cytosol | 2.7.1.1, 2.7.1.2 | WP_000170346.1 or A31O_RS08940 | -
Enolase | D-Glycerate 2-phosphate <=> H2O + Phosphoenolpyruvate | cytosol | 4.2.1.11 | 1182737.3.3747_3.peg | -
Pyruvate Kinase | ADP + H+ + Phosphoenolpyruvate => ATP + Pyruvate | cytosol | 2.7.1.40 | 1182737.3.2485_36.peg or 1182737.3.2674_36.peg | -
L-Lactate Dehydrogenase | L-lactate + NAD+ <=> H+ + NADH + Pyruvate | cytosol | 1.1.1.27 | A31O_RS02635 or A31O_RS02635 | -
phosphoenolpyruvate synthase | ATP + H2O + Pyruvate => AMP + 2 H+ + Phosphoenolpyruvate + phosphate | cytosol | 2.7.9.2 | A31O_RS12960 or WP_000069361.1 | -
fructose-1-phosphate kinase | ATP + D-Fructose 1-phosphate => ADP + D-Fructose 1,6-bisphosphate + H+ | cytosol | 2.7.1.56 | ((A31O_RS09970 or WP_000091263.1) and unknown gene) or (WP_000053399.1 or A31O_RS17970) | -
Glucose-1-phosphatase, irreversible | D-Glucose 1-phosphate + H2O => D-glucose + phosphate | cytosol | - | A31O_RS16785 | -
glucose-1-phosphate adenylyltransferase | ATP + D-Glucose 1-phosphate + H+ => ADP alpha-D-glucoside(2-) + Diphosphate | cytosol | 2.7.7.27 | (A31O_RS03710 or WP_000253975.1) and unknown gene | -
ATPD-glucose 6-phosphotransferase | ATP + beta D-glucose => ADP + beta-D-glucose 6-phosphate + H+ | cytosol | 2.7.1.1 | A31O_RS08940 or WP_000170346.1 | -
3-Phospho-D-erythronate hydro-lyase | 3-Phospho-D-erythronate <=> H2O + Phosphoenol-4-deoxy-3-tetrulosonate | cytosol | - | WP_001255627.1 or A31O_RS09490 | -
Phosphofructokinase | ATP + D-Tagatose 6-phosphate => ADP + H+ + D-Tagatose 1,6-biphosphate | cytosol | 2.7.1.11 | ((WP_000091263.1 or A31O_RS09970) and unknown gene) or A31O_RS01045 or (A31O_RS17970 or WP_000053399.1) | -

Genes: A31O_RS06410, WP_000078760.1, WP_000110331.1, WP_001513393.1, A31O_RS07405, WP_000078200.1, A31O_RS23850, A31O_RS16915, A31O_RS14225, WP_001362455.1, A31O_RS20215, A31O_RS15405, WP_000645191.1, A31O_RS22900, A31O_RS02715, WP_001075682.1, WP_001309845.1, WP_016239012.1, WP_000153502.1, A31O_RS10770, 1182737.3.3747_3.peg, 1182737.3.3059_4.peg, 1182737.3.3908_5.peg, 1182737.3.4543_5.peg, 1182737.3.346_8.peg, 1182737.3.3918_10.peg, 1182737.3.5032_10.peg, A31O_RS09970, WP_000091263.1, WP_000053399.1, A31O_RS17970, A31O_RS16785, A31O_RS24065, WP_000789993.1, WP_001167544.1, A31O_RS17975, A31O_RS17960, 1182737.3.2183_11.peg, A31O_RS03710, WP_000253975.1, WP_000170346.1, A31O_RS08940, A31O_RS02635, A31O_RS21465, A31O_RS21460, A31O_RS20335, WP_001255627.1, A31O_RS09490, 1182737.3.2533_23.peg, 1182737.3.5023_22.peg, A31O_RS01045, 1182737.3.140_27.peg, 1182737.3.3599_27.peg, 1182737.3.3909_30.peg, 1182737.3.1448_33.peg, 1182737.3.587_33.peg, A31O_RS18295, WP_001295675.1, A31O_RS12960, WP_000069361.1, 1182737.3.2485_36.peg, 1182737.3.2674_36.peg, 1182737.3.5026_45.peg